Biotin metabolism in Burkholderia phymatum (strain DSM 17167 / STM815)
Subsystem of Path2Models BMID000000141710, a genome-scale metabolic model of Burkholderia phymatum (strain DSM 17167 / STM815). It holds 18 reactions and 30 genes.
The model assigns no subsystems; reactions are grouped by the KEGG pathway of their KEGG reaction, so a group may be only a fragment of its pathway. Arrows are two-way because the pipeline did not curate directions.

1. Biotinyl-5'-AMP:apo-[carboxylase] ligase (AMP-forming) (MNXR48741_i), EC 6.3.4.10, 6.3.4.11, 6.3.4.15, 6.3.4.9
   H(+) + AMP + Holo-[carboxylase] ⇌ biotinyl-5'-AMP + Apo-[carboxylase]  (intracellular)
   Genes: Bphy_0204
   KEGG R05145

2. biotin:CoA ligase (AMP-forming) (MNXR934_i), EC 6.2.1.11, 6.3.4.10, 6.3.4.11, 6.3.4.15, 6.3.4.9
   H(+) + ATP + biotin ⇌ diphosphate(3-) + biotinyl-5'-AMP  (intracellular)
   Genes: Bphy_0204
   KEGG R01074

3. 6-Carboxyhyxanoate:CoA ligase (AMP-forming) (MNXR1141_i), EC 6.2.1.14
   diphosphate(3-) + AMP + pimeloyl-CoA(5-) ⇌ CoA + pimelate(2-) + ATP  (intracellular)
   Genes: MetaCyc_GI4Z_175_MONOMER
   KEGG R03209

4. 7,8-Diaminononanoate:carbon-dioxide cyclo-ligase (MNXR1455_i), EC 6.3.3.3
   3 H(+) + dethiobiotin(1-) + ADP + phosphate ⇌ 7,8-diaminononanoate cation + CO(2) + ATP  (intracellular)
   Genes: Bphy_0171 or MetaCyc_GI4Z_174_MONOMER
   KEGG R03182

5. 6-Carboxyhexanoyl-CoA:L-alanine C-carboxyhexanoyltransferase (decarboxylating) (MNXR733_i), EC 2.3.1.47
   H(+) + L-alanine zwitterion + pimeloyl-CoA(5-) ⇌ 8-amino-7-oxononanoic acid zwitterion + CoA + CO(2)  (intracellular)
   Genes: Bphy_0172 or MetaCyc_GI4Z_175_MONOMER
   KEGG R03210

6. S-Adenosyl-L-methionine:8-amino-7-oxononanoate aminotransferase (MNXR700_i), EC 2.6.1.62
   8-amino-7-oxononanoic acid zwitterion + S-adenosyl-L-methionine ⇌ 7,8-diaminononanoate cation + S-adenosyl-4-methylthio-2-oxobutanoate  (intracellular)
   Genes: Bphy_0173 or MetaCyc_GI4Z_176_MONOMER
   KEGG R03231

7. RXN-11484.c (MNXR61376_i), EC 2.3.1.47
   8-amino-7-oxononanoic acid zwitterion + CO(2) + holo-[acyl-carrier protein] ⇌ Pimelyl-[acyl-carrier protein] + L-alanine zwitterion  (intracellular)
   Genes: Bphy_0172
   KEGG R10124

8. glutaryl-[acp]-methyl-ester:malonyl-[acyl-carrier protein] C-acyltransferase (decarboxylating) (MNXR61371_i), EC 2.3.1.179, 2.3.1.41
   CO(2) + holo-[acyl-carrier protein] + 3-Ketopimeloyl-[acp] methyl ester ⇌ carboxyacetyl-[acyl-carrier protein] + Glutaryl-[acp] methyl ester  (intracellular)
   Genes: Bphy_0700 or Bphy_0704 or Bphy_0703 or Bphy_0832
   KEGG R10119

9. glutaryl-[acp]-methyl-ester:NADP+ oxidoreductase (MNXR61370_i), EC 1.3.1.10
   H(+) + NADPH + Enoylglutaryl-[acp] methyl ester ⇌ NADP(+) + Glutaryl-[acp] methyl ester  (intracellular)
   Genes: Bphy_1384 or Bphy_3687
   KEGG R10118

10. 3-hydroxyglutaryl-[acp]-methyl-ester:NADP+ oxidoreductase (MNXR61368_i), EC 1.1.1.100
   H(+) + NADPH + 3-Ketoglutaryl-[acp] methyl ester ⇌ NADP(+) + 3-Hydroxyglutaryl-[acp] methyl ester  (intracellular)
   Genes: Bphy_0342 or Bphy_0702 or Bphy_0830 or Bphy_1701 or Bphy_2062 or Bphy_2175 or Bphy_3470 or Bphy_4948 or Bphy_5382 or Bphy_5822 or Bphy_6096 or Bphy_6716 or Bphy_7447
   KEGG R10116

11. 3-hydroxyglutaryl-[acp]-methyl-ester hydro-lyase (MNXR61369_i), EC 4.2.1.59
   H2O + Enoylglutaryl-[acp] methyl ester ⇌ 3-Hydroxyglutaryl-[acp] methyl ester  (intracellular)
   Genes: Bphy_1327
   KEGG R10117

12. 3-hydroxypimeloyl-[acp]-methyl-ester:NADP+ oxidoreductase (MNXR61372_i), EC 1.1.1.100
   H(+) + NADPH + 3-Ketopimeloyl-[acp] methyl ester ⇌ NADP(+) + 3-Hydroxypimeloyl-[acp] methyl ester  (intracellular)
   Genes: Bphy_0342 or Bphy_0702 or Bphy_0830 or Bphy_1701 or Bphy_2062 or Bphy_2175 or Bphy_3470 or Bphy_4948 or Bphy_5382 or Bphy_5822 or Bphy_6096 or Bphy_6716 or Bphy_7447
   KEGG R10120

13. 3-hydroxypimeloyl-[acp]-methyl-ester hydro-lyase (MNXR61373_i), EC 4.2.1.59
   H2O + Enoylpimeloyl-[acp] methyl ester ⇌ 3-Hydroxypimeloyl-[acp] methyl ester  (intracellular)
   Genes: Bphy_1327
   KEGG R10121

14. pimelyl-[acyl-carrier protein]-methyl-ester:NADP+ oxidoreductase (MNXR61374_i), EC 1.3.1.10
   H(+) + NADPH + Enoylpimeloyl-[acp] methyl ester ⇌ Pimelyl-[acyl-carrier protein] methyl ester + NADP(+)  (intracellular)
   Genes: Bphy_1384 or Bphy_3687
   KEGG R10122

15. S-adenosyl-L-methionine:malonyl-CoA O-methyltransferase (MNXR61181_i), EC 2.1.1.197
   H(+) + S-adenosyl-L-homocysteine + Malonyl-[acp] methyl ester ⇌ S-adenosyl-L-methionine + carboxyacetyl-[acyl-carrier protein]  (intracellular)
   Genes: Bphy_0274
   KEGG R09543

16. dethiobiotin:sulfur sulfurtransferase (MNXR59220_i), EC 2.8.1.6
   2 H(+) + dethiobiotin(1-) + 2 S-adenosyl-L-methionine + 2 e(-) + a sulfur acceptor ⇌ biotin + 2 5'-deoxyadenosine + 2 L-methionine zwitterion  (intracellular)
   Genes: Bphy_0170
   KEGG R01078

17. malonyl-[acyl-carrier protein]-methyl-ester:malonyl-[acyl-carrier protein] C-acyltransferase (MNXR61367_i), EC 2.3.1.179, 2.3.1.41
   CO(2) + holo-[acyl-carrier protein] + 3-Ketoglutaryl-[acp] methyl ester ⇌ carboxyacetyl-[acyl-carrier protein] + Malonyl-[acp] methyl ester  (intracellular)
   Genes: Bphy_0700 or Bphy_0704 or Bphy_0703 or Bphy_0832
   KEGG R10115

18. R04869 (MNXR59728_i), EC 3.4.-.-
   2 H2O + Holo-[carboxylase] ⇌ Biocytin + 2 a peptide  (intracellular)
   Genes: Bphy_5055
   KEGG R04869